Pathway: Biosynthesis of secondary metabolites - Riemerella anatipestifer RA-CH-1 (part 1 of 2)
KEGG pathway rag01110
Organism: Riemerella anatipestifer RA-CH-1 (Prokaryotes > Bacteria > Bacteroidota > Riemerella)
The steps and any description are KEGG's general ones. This genome's genes are matched to them by orthology.
Class: Pathway map

Heme biosynthesis, plants and bacteria, glutamate => heme (module M00121, complete in this genome)
1) L-Glutamate <=> L-Glutamyl-tRNA(Glu). tRNA(Glu) + L-Glutamate + ATP <=> L-Glutamyl-tRNA(Glu) + Diphosphate + AMP (R05578, EC 6.1.1.17, 6.1.1.24). Catalysed by glutamyl-tRNA synthetase: B739_1030.
2) L-Glutamyl-tRNA(Glu) <=> (S)-4-Amino-5-oxopentanoate. L-Glutamyl-tRNA(Glu) + NADPH + H+ <=> (S)-4-Amino-5-oxopentanoate + tRNA(Glu) + NADP+ (R04109, EC 1.2.1.70). Catalysed by glutamyl-tRNA reductase: B739_0511.
3) (S)-4-Amino-5-oxopentanoate <=> 5-Aminolevulinate. 5-Aminolevulinate <=> (S)-4-Amino-5-oxopentanoate (R02272, EC 5.4.3.8). Catalysed by glutamate-1-semialdehyde 2,1-aminomutase: B739_0144.
4) 5-Aminolevulinate <=> Porphobilinogen. 2 5-Aminolevulinate <=> Porphobilinogen + 2 H2O (R00036, EC 4.2.1.24). Catalysed by porphobilinogen synthase: B739_1248.
5) Porphobilinogen <=> Hydroxymethylbilane. 4 Porphobilinogen + H2O <=> Hydroxymethylbilane + 4 Ammonia (R00084, EC 2.5.1.61). Catalysed by hydroxymethylbilane synthase: B739_0512.
6) Hydroxymethylbilane <=> Uroporphyrinogen III. Hydroxymethylbilane <=> Uroporphyrinogen III + H2O (R03165, EC 4.2.1.75). Catalysed by uroporphyrinogen-III synthase: B739_0513, B739_0669.
7) Uroporphyrinogen III <=> Coproporphyrinogen III. Uroporphyrinogen III <=> Coproporphyrinogen III + 4 CO2 (R03197, EC 4.1.1.37). Catalysed by uroporphyrinogen decarboxylase: B739_0514.
8) Coproporphyrinogen III <=> Protoporphyrinogen IX. Coproporphyrinogen III + 2 S-Adenosyl-L-methionine <=> Protoporphyrinogen IX + 2 CO2 + 2 L-Methionine + 2 5'-Deoxyadenosine (R06895, EC 1.3.98.3). Catalysed by oxygen-independent coproporphyrinogen III oxidase: B739_1723.
9) Protoporphyrinogen IX => Protoporphyrin. Protoporphyrinogen IX + 3 Acceptor <=> Protoporphyrin + 3 Reduced acceptor (R12605, EC 1.3.99.-). Catalysed by protoporphyrinogen IX oxidase: B739_2029.
10) Protoporphyrin <=> Heme. Protoporphyrin + Fe2+ <=> Heme + 2 H+ (R00310, EC 4.98.1.1). Catalysed by protoporphyrin/coproporphyrin ferrochelatase: B739_0470.

Tryptophan biosynthesis, chorismate => tryptophan (module M00023, complete in this genome)
1) Chorismate <=> Anthranilate. Chorismate + Ammonia <=> Anthranilate + Pyruvate + H2O (R00985, EC 4.1.3.27). Catalysed by anthranilate synthase component I: B739_1848; anthranilate synthase component II: B739_1849. Alternatively: Chorismate + L-Glutamine <=> Anthranilate + Pyruvate + L-Glutamate (R00986, EC 4.1.3.27). Catalysed by anthranilate synthase component I: B739_1848; anthranilate synthase component II: B739_1849.
2) Anthranilate <=> N-(5-Phospho-D-ribosyl)anthranilate. N-(5-Phospho-D-ribosyl)anthranilate + Diphosphate <=> Anthranilate + 5-Phospho-alpha-D-ribose 1-diphosphate (R01073, EC 2.4.2.18). Catalysed by anthranilate phosphoribosyltransferase: B739_1850.
3) N-(5-Phospho-D-ribosyl)anthranilate <=> 1-(2-Carboxyphenylamino)-1-deoxy-D-ribulose 5-phosphate (R03509, EC 5.3.1.24). Catalysed by phosphoribosylanthranilate isomerase: B739_1853.
4) 1-(2-Carboxyphenylamino)-1-deoxy-D-ribulose 5-phosphate <=> Indoleglycerol phosphate. 1-(2-Carboxyphenylamino)-1-deoxy-D-ribulose 5-phosphate <=> Indoleglycerol phosphate + CO2 + H2O (R03508, EC 4.1.1.48). Catalysed by indole-3-glycerol phosphate synthase: B739_1852.
5) Indoleglycerol phosphate <=> L-Tryptophan. L-Serine + Indoleglycerol phosphate <=> L-Tryptophan + D-Glyceraldehyde 3-phosphate + H2O (R02722, EC 4.2.1.20). Catalysed by tryptophan synthase alpha chain: B739_1857; tryptophan synthase beta chain: B739_1854.

dTDP-L-Rha biosynthesis, Glc-1P => dTDP-L-Rha (module M00793, complete in this genome)
1) D-Glucose 1-phosphate <=> dTDP-glucose. dTTP + D-Glucose 1-phosphate <=> Diphosphate + dTDP-glucose (R02328, EC 2.7.7.24). Catalysed by glucose-1-phosphate thymidylyltransferase: B739_0424, B739_1140.
2) dTDP-glucose <=> dTDP-4-oxo-6-deoxy-D-glucose. dTDP-glucose <=> dTDP-4-oxo-6-deoxy-D-glucose + H2O (R06513, EC 4.2.1.46). Catalysed by dTDP-glucose 4,6-dehydratase: B739_1139.
3) dTDP-4-oxo-6-deoxy-D-glucose <=> dTDP-4-dehydro-beta-L-rhamnose (R06514, EC 5.1.3.13). Catalysed by dTDP-4-dehydrorhamnose 3,5-epimerase: B739_1138.
4) dTDP-4-dehydro-beta-L-rhamnose <=> dTDP-L-rhamnose. dTDP-L-rhamnose + NADP+ <=> dTDP-4-dehydro-beta-L-rhamnose + NADPH + H+ (R02777, EC 1.1.1.133). Catalysed by dTDP-4-dehydrorhamnose reductase: B739_0834.

C10-C20 isoprenoid biosynthesis, bacteria (module M00364, complete in this genome)
1) Dimethylallyl diphosphate + Isopentenyl diphosphate <=> Geranyl diphosphate. Dimethylallyl diphosphate + Isopentenyl diphosphate <=> Diphosphate + Geranyl diphosphate (R01658, EC 2.5.1.1). Catalysed by geranylgeranyl diphosphate synthase, type II: B739_1532.
2) Geranyl diphosphate + Isopentenyl diphosphate <=> trans,trans-Farnesyl diphosphate. Geranyl diphosphate + Isopentenyl diphosphate <=> Diphosphate + trans,trans-Farnesyl diphosphate (R02003, EC 2.5.1.10). Catalysed by geranylgeranyl diphosphate synthase, type II: B739_1532.
3) trans,trans-Farnesyl diphosphate + Isopentenyl diphosphate <=> Geranylgeranyl diphosphate. trans,trans-Farnesyl diphosphate + Isopentenyl diphosphate <=> Diphosphate + Geranylgeranyl diphosphate (R02061, EC 2.5.1.29). Catalysed by geranylgeranyl diphosphate synthase, type II: B739_1532.

Cysteine biosynthesis, serine => cysteine (module M00021, complete in this genome)
1) L-Serine <=> O-Acetyl-L-serine. L-Serine + Acetyl-CoA <=> O-Acetyl-L-serine + CoA (R00586, EC 2.3.1.30). Catalysed by serine O-acetyltransferase: B739_0238, B739_1018.
2) O-Acetyl-L-serine + Hydrogen sulfide <=> L-Cysteine. O-Acetyl-L-serine + Hydrogen sulfide <=> L-Cysteine + Acetate (R00897, EC 2.5.1.47). Catalysed by cysteine synthase: B739_0237.

Riboflavin biosynthesis, plants and bacteria, GTP => riboflavin/FMN/FAD (module M00125, partly present)
1) GTP <=> 2,5-Diamino-6-(5-phospho-D-ribosylamino)pyrimidin-4(3H)-one. GTP + 4 H2O <=> Formate + 2,5-Diamino-6-(5-phospho-D-ribosylamino)pyrimidin-4(3H)-one + 2 Orthophosphate (R00425, EC 3.5.4.25). Catalysed by GTP cyclohydrolase II: B739_0417; 3,4-dihydroxy 2-butanone 4-phosphate synthase / GTP cyclohydrolase II: B739_0304.
2) 2,5-Diamino-6-(5-phospho-D-ribosylamino)pyrimidin-4(3H)-one <=> 5-Amino-6-(5'-phosphoribosylamino)uracil. 2,5-Diamino-6-(5-phospho-D-ribosylamino)pyrimidin-4(3H)-one + H2O <=> 5-Amino-6-(5'-phosphoribosylamino)uracil + Ammonia (R03459, EC 3.5.4.26). Catalysed by diaminohydroxyphosphoribosylaminopyrimidine deaminase / 5-amino-6-(5-phosphoribosylamino)uracil reductase: B739_0202.
3) 5-Amino-6-(5'-phosphoribosylamino)uracil <=> 5-Amino-6-(5'-phospho-D-ribitylamino)uracil. 5-Amino-6-(5'-phospho-D-ribitylamino)uracil + NADP+ <=> 5-Amino-6-(5'-phosphoribosylamino)uracil + NADPH + H+ (R03458, EC 1.1.1.193). Catalysed by diaminohydroxyphosphoribosylaminopyrimidine deaminase / 5-amino-6-(5-phosphoribosylamino)uracil reductase: B739_0202.
4) 5-Amino-6-(5'-phospho-D-ribitylamino)uracil <=> 5-Amino-6-(1-D-ribitylamino)uracil. Reaction R07280. No gene is listed for this step.
5) New starting compound: D-Ribulose 5-phosphate <=> L-3,4-Dihydroxybutan-2-one 4-phosphate. D-Ribulose 5-phosphate <=> L-3,4-Dihydroxybutan-2-one 4-phosphate + Formate (R07281, EC 4.1.99.12). Catalysed by 3,4-dihydroxy 2-butanone 4-phosphate synthase / GTP cyclohydrolase II: B739_0304.
6) 5-Amino-6-(1-D-ribitylamino)uracil + L-3,4-Dihydroxybutan-2-one 4-phosphate <=> 6,7-Dimethyl-8-(D-ribityl)lumazine. 5-Amino-6-(1-D-ribitylamino)uracil + L-3,4-Dihydroxybutan-2-one 4-phosphate <=> 6,7-Dimethyl-8-(D-ribityl)lumazine + 2 H2O + Orthophosphate (R04457, EC 2.5.1.78). Catalysed by 6,7-dimethyl-8-ribityllumazine synthase: B739_0674.
7) 6,7-Dimethyl-8-(D-ribityl)lumazine <=> Riboflavin. 2 6,7-Dimethyl-8-(D-ribityl)lumazine <=> Riboflavin + 5-Amino-6-(1-D-ribitylamino)uracil (R00066, EC 2.5.1.9). Catalysed by riboflavin synthase: B739_0884.
8) Riboflavin <=> FMN. ATP + Riboflavin <=> ADP + FMN (R00549, EC 2.7.1.26). Catalysed by riboflavin kinase / FMN adenylyltransferase: B739_0157.
9) FMN <=> FAD. ATP + FMN <=> Diphosphate + FAD (R00161, EC 2.7.7.2). Catalysed by riboflavin kinase / FMN adenylyltransferase: B739_0157.

Menaquinone biosynthesis, chorismate (+ polyprenyl-PP) => menaquinol (module M00116, partly present)
1) Chorismate <=> Isochorismate (R01717, EC 5.4.4.2). Catalysed by isochorismate synthase: B739_0166.
2) Isochorismate <=> 2-Succinyl-5-enolpyruvyl-6-hydroxy-3-cyclohexene-1-carboxylate. Isochorismate + 2-Oxoglutarate <=> 2-Succinyl-5-enolpyruvyl-6-hydroxy-3-cyclohexene-1-carboxylate + CO2 (R08165, EC 2.2.1.9). Catalysed by 2-succinyl-5-enolpyruvyl-6-hydroxy-3-cyclohexene-1-carboxylate synthase: B739_0800.
3) 2-Succinyl-5-enolpyruvyl-6-hydroxy-3-cyclohexene-1-carboxylate <=> (1R,6R)-6-Hydroxy-2-succinylcyclohexa-2,4-diene-1-carboxylate. Reaction R08166. No gene is listed for this step.
4) (1R,6R)-6-Hydroxy-2-succinylcyclohexa-2,4-diene-1-carboxylate <=> 2-Succinylbenzoate. 2-Succinylbenzoate + H2O <=> (1R,6R)-6-Hydroxy-2-succinylcyclohexa-2,4-diene-1-carboxylate (R04031, EC 4.2.1.113). Catalysed by o-succinylbenzoate synthase: B739_1319.
5) 2-Succinylbenzoate <=> 2-Succinylbenzoyl-CoA. ATP + 2-Succinylbenzoate + CoA <=> AMP + Diphosphate + 2-Succinylbenzoyl-CoA (R04030, EC 6.2.1.26). Catalysed by o-succinylbenzoate---CoA ligase: B739_1175.
6) 2-Succinylbenzoyl-CoA <=> 1,4-Dihydroxy-2-naphthoyl-CoA. 2-Succinylbenzoyl-CoA <=> 1,4-Dihydroxy-2-naphthoyl-CoA + H2O (R07263, EC 4.1.3.36). Catalysed by naphthoate synthase: B739_1780.
7) 1,4-Dihydroxy-2-naphthoyl-CoA <=> 1,4-Dihydroxy-2-naphthoate. 1,4-Dihydroxy-2-naphthoyl-CoA + H2O <=> 1,4-Dihydroxy-2-naphthoate + CoA (R07262, EC 3.1.2.28). Catalysed by 1,4-dihydroxy-2-naphthoyl-CoA hydrolase: B739_0167.
8) 1,4-Dihydroxy-2-naphthoate + all-trans-Polyprenyl diphosphate <=> Demethylmenaquinol. all-trans-Polyprenyl diphosphate + 1,4-Dihydroxy-2-naphthoate <=> Demethylmenaquinol + Diphosphate + CO2 (R10757, EC 2.5.1.74). Catalysed by 1,4-dihydroxy-2-naphthoate polyprenyltransferase: B739_1779.
9) Demethylmenaquinol <=> Menaquinol. Demethylmenaquinol + S-Adenosyl-L-methionine <=> Menaquinol + S-Adenosyl-L-homocysteine (R09736, EC 2.1.1.163). Catalysed by demethylmenaquinone methyltransferase / 2-methoxy-6-polyprenyl-1,4-benzoquinol methylase: B739_2075.

Lysine biosynthesis, DAP aminotransferase pathway, aspartate => lysine (module M00527, partly present)
1) L-Aspartate <=> 4-Phospho-L-aspartate. ATP + L-Aspartate <=> ADP + 4-Phospho-L-aspartate (R00480, EC 2.7.2.4). Catalysed by aspartate kinase: B739_1317; bifunctional aspartokinase / homoserine dehydrogenase 1: B739_0295.
2) 4-Phospho-L-aspartate <=> L-Aspartate 4-semialdehyde. L-Aspartate 4-semialdehyde + Orthophosphate + NADP+ <=> 4-Phospho-L-aspartate + NADPH + H+ (R02291, EC 1.2.1.11). Catalysed by aspartate-semialdehyde dehydrogenase: B739_0816.
3) L-Aspartate 4-semialdehyde <=> (2S,4S)-4-Hydroxy-2,3,4,5-tetrahydrodipicolinate. L-Aspartate 4-semialdehyde + Pyruvate <=> (2S,4S)-4-Hydroxy-2,3,4,5-tetrahydrodipicolinate + H2O (R10147, EC 4.3.3.7). Catalysed by 4-hydroxy-tetrahydrodipicolinate synthase: B739_2094.
4) (2S,4S)-4-Hydroxy-2,3,4,5-tetrahydrodipicolinate <=> 2,3,4,5-Tetrahydrodipicolinate. 2,3,4,5-Tetrahydrodipicolinate + NAD+ + H2O <=> (2S,4S)-4-Hydroxy-2,3,4,5-tetrahydrodipicolinate + NADH + H+ (R04198, EC 1.17.1.8). Catalysed by 4-hydroxy-tetrahydrodipicolinate reductase: B739_1952. Alternatively: 2,3,4,5-Tetrahydrodipicolinate + NADP+ + H2O <=> (2S,4S)-4-Hydroxy-2,3,4,5-tetrahydrodipicolinate + NADPH + H+ (R04199, EC 1.17.1.8). Catalysed by 4-hydroxy-tetrahydrodipicolinate reductase: B739_1952.
5) 2,3,4,5-Tetrahydrodipicolinate <=> LL-2,6-Diaminoheptanedioate. Reaction R07613. No gene is listed for this step.
6) LL-2,6-Diaminoheptanedioate <=> meso-2,6-Diaminoheptanedioate (R02735, EC 5.1.1.7). Catalysed by diaminopimelate epimerase: B739_1590.
7) meso-2,6-Diaminoheptanedioate <=> L-Lysine. meso-2,6-Diaminoheptanedioate <=> L-Lysine + CO2 (R00451, EC 4.1.1.20). Catalysed by diaminopimelate decarboxylase: B739_0867.

Shikimate pathway, phosphoenolpyruvate + erythrose-4P => chorismate (module M00022, partly present)
1) Phosphoenolpyruvate + D-Erythrose 4-phosphate <=> 2-Dehydro-3-deoxy-D-arabino-heptonate 7-phosphate. Reaction R01826. No gene is listed for this step.
2) 2-Dehydro-3-deoxy-D-arabino-heptonate 7-phosphate <=> 3-Dehydroquinate. 2-Dehydro-3-deoxy-D-arabino-heptonate 7-phosphate <=> 3-Dehydroquinate + Orthophosphate (R03083, EC 4.2.3.4). Catalysed by 3-dehydroquinate synthase: B739_0073.
3) 3-Dehydroquinate <=> 3-Dehydroshikimate. 3-Dehydroquinate <=> 3-Dehydroshikimate + H2O (R03084, EC 4.2.1.10). Catalysed by 3-dehydroquinate dehydratase II: B739_0695.
4) 3-Dehydroshikimate <=> Shikimate. Reaction R02413. No gene is listed for this step.
5) Shikimate <=> Shikimate 3-phosphate. ATP + Shikimate <=> ADP + Shikimate 3-phosphate (R02412, EC 2.7.1.71). Catalysed by shikimate kinase: B739_1523.
6) Shikimate 3-phosphate <=> 5-O-(1-Carboxyvinyl)-3-phosphoshikimate. Phosphoenolpyruvate + Shikimate 3-phosphate <=> Orthophosphate + 5-O-(1-Carboxyvinyl)-3-phosphoshikimate (R03460, EC 2.5.1.19). Catalysed by 3-phosphoshikimate 1-carboxyvinyltransferase: B739_1115.
7) 5-O-(1-Carboxyvinyl)-3-phosphoshikimate <=> Chorismate. 5-O-(1-Carboxyvinyl)-3-phosphoshikimate <=> Chorismate + Orthophosphate (R01714, EC 4.2.3.5). Catalysed by chorismate synthase: B739_1457.

Glyoxylate cycle (module M00012, partly present)
1) Acetyl-CoA + Oxaloacetate <=> Citrate. Citrate + CoA <=> Acetyl-CoA + H2O + Oxaloacetate (R00351, EC 2.3.3.1). Catalysed by citrate synthase: B739_0996.
2) Citrate <=> cis-Aconitate. Citrate <=> cis-Aconitate + H2O (R01325, EC 4.2.1.3). Catalysed by aconitate hydratase: B739_0039.
3) cis-Aconitate <=> Isocitrate. Isocitrate <=> cis-Aconitate + H2O (R01900, EC 4.2.1.3). Catalysed by aconitate hydratase: B739_0039.
4) Isocitrate <=> Glyoxylate. Reaction R00479. No gene is listed for this step.
5) Acetyl-CoA + Glyoxylate => (S)-Malate. Reaction R00472 or R00473 then R10612. No gene is listed for this step.
6) (S)-Malate <=> Oxaloacetate. (S)-Malate + NAD+ <=> Oxaloacetate + NADH + H+ (R00342, EC 1.1.1.37). Catalysed by malate dehydrogenase: B739_1252.

Pantothenate biosynthesis, valine/L-aspartate => pantothenate (module M00119, partly present)
1) L-Valine <=> 3-Methyl-2-oxobutanoic acid. L-Valine + 2-Oxoglutarate <=> 3-Methyl-2-oxobutanoic acid + L-Glutamate (R01214, EC 2.6.1.42). Catalysed by branched-chain amino acid aminotransferase: B739_0153.
2) 3-Methyl-2-oxobutanoic acid <=> 2-Dehydropantoate. 5,10-Methylenetetrahydrofolate + 3-Methyl-2-oxobutanoic acid + H2O <=> Tetrahydrofolate + 2-Dehydropantoate (R01226, EC 2.1.2.11). Catalysed by 3-methyl-2-oxobutanoate hydroxymethyltransferase: B739_0372.
3) 2-Dehydropantoate <=> (R)-Pantoate. Reaction R02472. No gene is listed for this step.
4) New starting compound: L-Aspartate <=> beta-Alanine. L-Aspartate <=> beta-Alanine + CO2 (R00489, EC 4.1.1.11). Catalysed by aspartate 1-decarboxylase: B739_1484.
5) (R)-Pantoate + beta-Alanine <=> Pantothenate. ATP + (R)-Pantoate + beta-Alanine <=> AMP + Diphosphate + Pantothenate (R02473, EC 6.3.2.1). Catalysed by pantoate--beta-alanine ligase: B739_0226.

Threonine biosynthesis, aspartate => homoserine => threonine (module M00018, partly present)
1) L-Aspartate <=> 4-Phospho-L-aspartate. Reaction R00480 (B739_1317, B739_0295), as in step 1 of module M00527.
2) 4-Phospho-L-aspartate <=> L-Aspartate 4-semialdehyde. Reaction R02291 (B739_0816), as in step 2 of module M00527.
3) L-Aspartate 4-semialdehyde <=> L-Homoserine. L-Homoserine + NAD+ <=> L-Aspartate 4-semialdehyde + NADH + H+ (R01773, EC 1.1.1.3). Catalysed by bifunctional aspartokinase / homoserine dehydrogenase 1: B739_0295. Alternatively: L-Homoserine + NADP+ <=> L-Aspartate 4-semialdehyde + NADPH + H+ (R01775, EC 1.1.1.3). Catalysed by bifunctional aspartokinase / homoserine dehydrogenase 1: B739_0295.
4) L-Homoserine <=> O-Phospho-L-homoserine. Reaction R01771. No gene is listed for this step.
5) O-Phospho-L-homoserine <=> L-Threonine. Reaction R01466. No gene is listed for this step.

C5 isoprenoid biosynthesis, mevalonate pathway (module M00095, partly present)
1) Acetyl-CoA <=> Acetoacetyl-CoA. 2 Acetyl-CoA <=> CoA + Acetoacetyl-CoA (R00238, EC 2.3.1.16, 2.3.1.9). Catalysed by acetyl-CoA C-acetyltransferase: B739_1184; acetyl-CoA acyltransferase: B739_2062.
2) Acetoacetyl-CoA + Acetyl-CoA <=> (S)-3-Hydroxy-3-methylglutaryl-CoA. Reaction R01978. No gene is listed for this step.
3) (S)-3-Hydroxy-3-methylglutaryl-CoA <=> (R)-Mevalonate. Reaction R02082. No gene is listed for this step.
4) (R)-Mevalonate <=> (R)-5-Phosphomevalonate. ATP + (R)-Mevalonate <=> ADP + (R)-5-Phosphomevalonate (R02245, EC 2.7.1.36). Catalysed by mevalonate kinase: B739_1578.
5) (R)-5-Phosphomevalonate <=> (R)-5-Diphosphomevalonate. Reaction R03245. No gene is listed for this step.
6) (R)-5-Diphosphomevalonate <=> Isopentenyl diphosphate. ATP + (R)-5-Diphosphomevalonate <=> ADP + Orthophosphate + Isopentenyl diphosphate + CO2 (R01121, EC 4.1.1.33). Catalysed by diphosphomevalonate decarboxylase: B739_1236.
7) Isopentenyl diphosphate <=> Dimethylallyl diphosphate (R01123, EC 5.3.3.2). Catalysed by isopentenyl-diphosphate Delta-isomerase: B739_1912.

Phenylalanine biosynthesis, chorismate => phenylpyruvate => phenylalanine (module M00024, partly present)
1) Chorismate <=> Prephenate (R01715, EC 5.4.99.5). Catalysed by chorismate mutase: B739_1500.
2) Prephenate <=> Phenylpyruvate. Prephenate <=> Phenylpyruvate + H2O + CO2 (R01373, EC 4.2.1.51). Catalysed by prephenate dehydratase: B739_1725.
3) Phenylpyruvate <=> L-Phenylalanine. L-Phenylalanine + 2-Oxoglutarate <=> Phenylpyruvate + L-Glutamate (R00694, EC 2.6.1.1). Catalysed by aspartate aminotransferase: B739_0765, B739_1197, B739_2017.

Further reactions
- 3-Oxo-OPC8-CoA <=> OPC6-CoA. OPC6-CoA + Acetyl-CoA <=> CoA + 3-Oxo-OPC8-CoA (R07891, EC 2.3.1.16). Catalysed by acetyl-CoA acyltransferase: B739_2062.
- 3-Oxo-OPC6-CoA <=> OPC4-CoA. OPC4-CoA + Acetyl-CoA <=> CoA + 3-Oxo-OPC6-CoA (R07895, EC 2.3.1.16). Catalysed by acetyl-CoA acyltransferase: B739_2062.
- 3-Oxo-OPC4-CoA <=> (+)-7-Isojasmonic acid CoA. (+)-7-Isojasmonic acid CoA + Acetyl-CoA <=> CoA + 3-Oxo-OPC4-CoA (R07899, EC 2.3.1.16). Catalysed by acetyl-CoA acyltransferase: B739_2062.
- (S)-3-Hydroxy-3-methylglutaryl-CoA <=> (R)-Mevalonate. (R)-Mevalonate + CoA + 2 NAD+ <=> (S)-3-Hydroxy-3-methylglutaryl-CoA + 2 NADH + 2 H+ (R02081, EC 1.1.1.88). Catalysed by hydroxymethylglutaryl-CoA reductase: B739_0303.
- (S)-3-Methyl-2-oxopentanoic acid <=> L-Isoleucine. L-Isoleucine + 2-Oxoglutarate <=> (S)-3-Methyl-2-oxopentanoic acid + L-Glutamate (R02199, EC 2.6.1.42). Catalysed by branched-chain amino acid aminotransferase: B739_0153.
- Hydrogen peroxide <=> Oxygen. 2 Hydrogen peroxide <=> Oxygen + 2 H2O (R00009, EC 1.11.1.6). Catalysed by catalase: B739_0450.
- Glycine <=> L-Serine. 5,10-Methylenetetrahydrofolate + Glycine + H2O <=> Tetrahydrofolate + L-Serine (R00945, EC 2.1.2.1). Catalysed by glycine hydroxymethyltransferase: B739_1121.
- Glycine <=> Ammonia. Glycine + Tetrahydrofolate + NAD+ <=> 5,10-Methylenetetrahydrofolate + Ammonia + CO2 + NADH + H+ (R01221, EC 1.4.1.27). Catalysed by glycine cleavage system P protein (glycine dehydrogenase): B739_1169; dihydrolipoyl dehydrogenase: B739_1214, B739_1540; glycine cleavage system T protein (aminomethyltransferase): B739_1911; glycine cleavage system H protein: B739_0340.
- 2-Methoxy-6-all-trans-polyprenyl-1,4-benzoquinol <=> 5-Methoxy-2-methyl-3-(all-trans-polyprenyl)benzene-1,4-diol. S-Adenosyl-L-methionine + 2-Methoxy-6-all-trans-polyprenyl-1,4-benzoquinol <=> S-Adenosyl-L-homocysteine + 5-Methoxy-2-methyl-3-(all-trans-polyprenyl)benzene-1,4-diol (R09737, EC 2.1.1.201). Catalysed by demethylmenaquinone methyltransferase / 2-methoxy-6-polyprenyl-1,4-benzoquinol methylase: B739_2075.
- D-Fructose 6-phosphate <=> D-Mannose 6-phosphate. D-Mannose 6-phosphate <=> D-Fructose 6-phosphate (R00772, EC 5.3.1.8). Catalysed by mannose-6-phosphate isomerase: B739_0896.
- D-Mannose 6-phosphate <=> D-Mannose 1-phosphate (R01818, EC 5.4.2.8). Catalysed by phosphomannomutase: B739_0779.
- D-Mannose 1-phosphate <=> GDP-mannose. GTP + D-Mannose 1-phosphate <=> Diphosphate + GDP-mannose (R00885, EC 2.7.7.13). Catalysed by mannose-1-phosphate guanylyltransferase: B739_0627.
- L-Galactose <=> L-Galactono-1,4-lactone. L-Galactose + NAD+ <=> L-Galactono-1,4-lactone + NADH + H+ (R07675, EC 1.1.1.122). Catalysed by D-threo-aldose 1-dehydrogenase: B739_0451.
- Anthraniloyl-CoA <=> 2-Methylquinolin-4-ol. Anthraniloyl-CoA + 2 Malonyl-CoA <=> 2-Methylquinolin-4-ol + 3 CO2 + 3 CoA (R12049, EC 2.3.1.-). Catalysed by acyl carrier protein: B739_0910.
- Indoleglycerol phosphate <=> Indole. Indoleglycerol phosphate <=> Indole + D-Glyceraldehyde 3-phosphate (R02340, EC 4.2.1.20). Catalysed by tryptophan synthase alpha chain: B739_1857; tryptophan synthase beta chain: B739_1854.
- L-Methionine <=> S-Adenosyl-L-methionine. Orthophosphate + Diphosphate + S-Adenosyl-L-methionine <=> ATP + L-Methionine + H2O (R00177, EC 2.5.1.6). Catalysed by S-adenosylmethionine synthetase: B739_0447.
- ADP-glucose <=> Amylose. ADP-glucose + Amylose <=> ADP + Amylose (R02421, EC 2.4.1.21). Catalysed by starch synthase: B739_0225.
- Ammonia <=> L-Glutamine. ATP + L-Glutamate + Ammonia <=> ADP + Orthophosphate + L-Glutamine (R00253, EC 6.3.1.2). Catalysed by glutamine synthetase: B739_0613.
- L-Glutamine <=> Carbamoyl phosphate. 2 ATP + L-Glutamine + HCO3- + H2O <=> 2 ADP + Orthophosphate + L-Glutamate + Carbamoyl phosphate (R00575, EC 6.3.5.5). Catalysed by carbamoyl-phosphate synthase large subunit: B739_1571; carbamoyl-phosphate synthase small subunit: B739_1569.
- L-Arogenate <=> L-Phenylalanine. L-Arogenate <=> L-Phenylalanine + H2O + CO2 (R00691, EC 4.2.1.51). Catalysed by prephenate dehydratase: B739_1725.
- trans,trans-Farnesyl diphosphate <=> di-trans,poly-cis-Undecaprenyl diphosphate. trans,trans-Farnesyl diphosphate + 8 Isopentenyl diphosphate <=> di-trans,poly-cis-Undecaprenyl diphosphate + 8 Diphosphate (R06447, EC 2.5.1.31). Catalysed by undecaprenyl diphosphate synthase: B739_0829.
- trans,trans-Farnesyl diphosphate <=> all-trans-Octaprenyl diphosphate. trans,trans-Farnesyl diphosphate + 5 Isopentenyl diphosphate <=> all-trans-Octaprenyl diphosphate + 5 Diphosphate (R09248, EC 2.5.1.90). Catalysed by octaprenyl-diphosphate synthase: B739_1513.
- Acyl-carrier protein + Malonyl-CoA <=> Malonyl-[acyl-carrier protein]. Malonyl-CoA + Acyl-carrier protein <=> CoA + Malonyl-[acyl-carrier protein] (R01626, EC 2.3.1.39). Catalysed by [acyl-carrier-protein] S-malonyltransferase: B739_0579.
